One subsystem of reduced_model_S36 (LewisLabUCSD/iCHO3K), a genome-scale metabolic model of an organism or community that the file does not name: 20 reactions and 48 genes.

1. Delta-1-Piperideine-6-carboxylate dehydrogenase
   h2o + NAD+ + 2,3,4,5-tetrahydropyridine-2-carboxylate <=> 2 H+ + NADH + l 2 aminoadipate 6 semialdehyde c6h11no3  (cytosol)
   Genes: Aldh7a1

2. AAPSAS
   H+ + h2o + 2,3,4,5-tetrahydropyridine-2-carboxylate <=> l 2 aminoadipate 6 semialdehyde c6h11no3  (cytosol)
   Genes: Aldh7a1

3. L-2-Aminoadipate-6-semialdehyde:NAD+ 6-oxidoreductase Lysine degradation EC:1.2.1.31
   h2o + NAD+ + l 2 aminoadipate 6 semialdehyde c6h11no3 <=> 2 H+ + NADH + l 2 aminoadipate c6h10no4  (cytosol)
   Genes: Aldh7a1

4. L-2-aminoadipate shuttle (cytosol/mitochondria)
   2-oxoglutarate [mitochondrion] + l 2 aminoadipate c6h10no4 [cytosol] <=> 2-oxoglutarate [cytosol] + l 2 aminoadipate c6h10no4 [mitochondrion]
   Genes: Slc25a21

5. 2-aminoadipate transaminase, EC 2.6.1.39
   2-oxoglutarate + l 2 aminoadipate c6h10no4 <=> l-glutamate(1-) + 2 oxoadipate c6h6o5  (mitochondrion)
   Genes: Aadat

6. 2-Oxoadipate:lipoamde 2-oxidoreductase(decarboxylating and acceptor-succinylating) (mitochondria), EC 1.2.1.52, 1.2.4.2, 1.8.1.4
   CoA + NAD+ + 2 oxoadipate c6h6o5 => NADH + co2 + glutaryl coenzyme a  (mitochondrion)
   Genes: (Ogdh and Dlst and Dld) or (Ogdhl and Dlst and Dld) or (Dhtkd1 and Dlst and Dld)

7. N6-(L-1,3-Dicarboxypropyl)-L-lysine:NAD+ oxidoreductase; N6-(L-1,3-Dicarboxypropyl)-L-lysine:NAD+ oxidoreductase (L-glutamate-forming) Lysine degradation EC:1.5.1.9
   h2o + NAD+ + l-saccharopinate(1-) <=> H+ + l-glutamate(1-) + NADH + l 2 aminoadipate 6 semialdehyde c6h11no3  (mitochondrion)
   Genes: Sccpdh or Aass

8. L-aminoadipate-semialdehyde dehydrogenase (NADH), mitochondrial, EC 1.2.1.31
   h2o + NAD+ + l 2 aminoadipate 6 semialdehyde c6h11no3 => 2 H+ + NADH + l 2 aminoadipate c6h10no4  (mitochondrion)
   Genes: Aldh7a1

9. 4-Trimethylammoniobutanoate,2-oxoglutarate:oxygen oxidoreductase (3-hydroxylating), EC 1.14.11.1
   o2 + 2-oxoglutarate + 4-trimethylammoniobutanoate => co2 + succinate + l-carnitine  (cytosol)
   Genes: Bbox1

10. Protein Lysine, 2-Oxoglutarate:Oxygen Oxidoreductase (5-Hydroxylating)
   H+ + o2 + 2-oxoglutarate + peptidyl-l-lysine => h2o + co2 + succinate + 5-Hydroxylysine  (cytosol)
   Genes: Plod1 or Plod3 or Plod2 or Cercam

11. trimethyllysine dioxygenase, EC 1.14.11.8
   o2 + 2-oxoglutarate + n6,n6,n6-trimethyl-l-lysine => co2 + succinate + 3-hydroxy-n6,n6,n6-trimethyl-l-lysine  (cytosol)
   Genes: Tmlhe

12. glycine hydroxymethyltransferase, EC 4.1.2.-
   H+ + 3-hydroxy-n6,n6,n6-trimethyl-l-lysine => glycine + 4-trimethylammoniobutanal  (cytosol)
   Genes: Shmt1

13. 4-trimethylaminobutyraldehyde dehydrogenase, EC 1.2.1.47
   h2o + NAD+ + 4-trimethylammoniobutanal => 2 H+ + NADH + 4-trimethylammoniobutanoate  (cytosol)
   Genes: Aldh9a1

14. 5-phosphonooxy-L-lysine phosphate-lyase, EC 4, 4.2.3.134
   h2o + 5-phosphonooxy-l-lysine => ammonium + phosphate + l 2 aminoadipate 6 semialdehyde c6h11no3  (cytosol)
   Genes: Phykpl

15. HMR 6975
   s-adenosyl-l-methionine + peptidyl-l-lysine => s-adenosyl-l-homocysteine + protein n6-methyl-l-lysine  (cytosol)
   Genes: Kmt2e or Kmt2c or Setd1a or Suv39h1 or Dot1l or Kmt2b or Nsd2 or Kmt5b or Ash1l or Kmt2a or Kmt5c or Setdb2 or Setd1b or Setdb1 or Setd7 or Nsd3 or Suv39h2 or Nsd1 or Kmt2d or Ehmt1 or Setd2 or Kmt5a or Smyd3 or Ehmt2

16. S-Adenosyl-L-Methionine:Cytochrome-C-L-Lysine N6-Methyltransferase
   s-adenosyl-l-methionine + protein n6-methyl-l-lysine => s-adenosyl-l-homocysteine + protein n6,n6-dimethyl-l-lysine  (cytosol)
   Genes: Kmt2e or Kmt2c or Setd1a or Suv39h1 or Dot1l or Kmt2b or Nsd2 or Kmt5b or Ash1l or Kmt2a or Kmt5c or Setdb2 or Setd1b or Setdb1 or Setd7 or Nsd3 or Suv39h2 or Nsd1 or Kmt2d or Ehmt1 or Setd2 or Kmt5a or Smyd3 or Ehmt2

17. S-Adenosyl-L-Methionine:Cytochrome-C-L-Lysine N6-Methyltransferase
   s-adenosyl-l-methionine + protein n6,n6-dimethyl-l-lysine => s-adenosyl-l-homocysteine + protein n6,n6,n6-trimethyl-l-lysine  (cytosol)
   Genes: Kmt2e or Kmt2c or Setd1a or Suv39h1 or Dot1l or Kmt2b or Nsd2 or Kmt5b or Ash1l or Kmt2a or Kmt5c or Setdb2 or Setd1b or Setdb1 or Setd7 or Nsd3 or Suv39h2 or Nsd1 or Kmt2d or Ehmt1 or Setd2 or Kmt5a or Smyd3 or Ehmt2

18. Signal Peptidase I
   h2o + protein n6,n6,n6-trimethyl-l-lysine => H+ + n6,n6,n6-trimethyl-l-lysine  (cytosol)
   Genes: Spcs1 or Spcs2 or LOC100766720 or Sec11a or Sec11c

19. saccharopine dehydrogenase (NADP, L-lysine forming), mitochondrial, EC 1.5.1.8
   H+ + 2-oxoglutarate + NADPH + l-lysinium(1+) => h2o + NADP+ + l-saccharopinate(1-)  (mitochondrion)
   Genes: Aass

20. saccharopine dehydrogenase (NAD, L-glutamate forming), mitochondrial, EC 1.5.1.10, 1.5.1.9
   h2o + NADP+ + l-saccharopinate(1-) => H+ + l-glutamate(1-) + NADPH + l 2 aminoadipate 6 semialdehyde c6h11no3  (mitochondrion)
   Genes: Sccpdh or Aass

Subsystem: LYSINE METABOLISM